PYRUVATE METABOLISM in an organism or community that the file does not name
Subsystem of reduced_model_S24 (LewisLabUCSD/iCHO3K), a genome-scale metabolic model of an organism or community that the file does not name. It holds 20 reactions and 31 genes.

- h2o + (r)-s-lactoylglutathionate(1-) => proton + reduced glutathione + (r)-lactate in the mitochondrion. hydroxyacylglutathione hydrolase, mitochondrial (EC 3.1.2.6), encoded by Hagh.
- h2o + nicotinamide adenine dinucleotide + (s)-lactaldehyde => 2 proton + nicotinamide adenine dinucleotide - reduced + (s)-lactate in the mitochondrion. lactaldehyde dehydrogenase, mitochondrial, encoded by Aldh6a1 or Aldh5a1 or Aldh4a1 or Aldh18a1 or Aldh2 or Aldh1b1.
- nicotinamide adenine dinucleotide phosphate + (s)-malate(2-) => co2 + nicotinamide adenine dinucleotide phosphate - reduced + pyruvate in the cytosol. malic enzyme (NADP) (EC 1.1.1.40), encoded by Me1.
- glyceraldehyde 3-phosphate => phosphate + methylglyoxal in the cytosol. methyglyoxylate synthase 2 (from g3p), no gene assigned.
- proton + nicotinamide adenine dinucleotide phosphate - reduced + methylglyoxal => nicotinamide adenine dinucleotide phosphate + acetol cytosol in the cytosol. aldose reductase (methylglyoxal) (EC 1.1.1, 1.1.1.-), encoded by LOC100751755 or Akr1b1 or Akr1a1.
- proton + nicotinamide adenine dinucleotide phosphate - reduced + acetol cytosol => nicotinamide adenine dinucleotide phosphate + (s)-propane-1,2-diol in the cytosol. aldose reductase (acetol), encoded by LOC100751755 or Akr1b1 or Akr1a1.
- nicotinamide adenine dinucleotide + (s)-propane-1,2-diol => proton + nicotinamide adenine dinucleotide - reduced + (s)-lactaldehyde in the cytosol. alcohol dehydrogenase (L-1,2-propanediol), encoded by LOC100767633 or LOC100756617 or LOC100760081 or LOC100767061 or Adh7 or Adh5 or Adhfe1 or LOC100773005.
- nicotinamide adenine dinucleotide + (s)-lactaldehyde => proton + nicotinamide adenine dinucleotide - reduced + methylglyoxal in the cytosol. alcohol dehydrogenase (L-lactaldehyde) (EC 1.1.1.21, 1.1.1.6, 1.1.1.78), encoded by LOC100767633 or LOC100756617 or LOC100760081 or LOC100767061 or Adh7 or Adh5 or Adhfe1 or LOC100773005.
- proton + nicotinamide adenine dinucleotide phosphate - reduced + methylglyoxal => nicotinamide adenine dinucleotide phosphate + (r)-lactaldehyde in the cytosol. Glyoxylate Reductase (NADP+), encoded by Grhpr.
- nicotinamide adenine dinucleotide + (r)-lactaldehyde => proton + nicotinamide adenine dinucleotide - reduced + methylglyoxal in the cytosol. alcohol dehydrogenase (D-lactaldehyde), encoded by LOC100767633 or LOC100756617 or LOC100760081 or LOC100767061 or Adh7 or Adh5 or Adhfe1 or LOC100773005.
- nicotinamide adenine dinucleotide phosphate + (r)-lactaldehyde <=> proton + nicotinamide adenine dinucleotide phosphate - reduced + methylglyoxal in the cytosol. D-lactaldehyde dehydrogenase, encoded by Grhpr.
- proton + nicotinamide adenine dinucleotide - reduced + methylglyoxal => nicotinamide adenine dinucleotide + (r)-lactaldehyde in the cytosol. D-Lactaldehyde:NAD+ 1-oxidoreductase (EC 1.1.1.78, 1.1.1.79), encoded by Akr1b1.
- nicotinamide adenine dinucleotide + reduced glutathione + (r)-lactaldehyde <=> proton + nicotinamide adenine dinucleotide - reduced + (r)-s-lactoylglutathionate(1-) in the cytosol. D-Lactaldehyde:NAD+ oxidoreductase (glutathione-formylating), encoded by Adh5.
- h2o + (r)-s-lactoylglutathionate(1-) => proton + reduced glutathione + (r)-lactate in the cytosol. hydroxyacylglutathione hydrolase (EC 3.1.2.6), encoded by Hagh.
- h2o + nicotinamide adenine dinucleotide + (r)-lactaldehyde => 2 proton + nicotinamide adenine dinucleotide - reduced + (r)-lactate in the cytosol. lactaldehyde dehydrogenase (EC 1.2.1.23, 1.2.1.3), encoded by LOC100756470 or Aldh1a3 or LOC100755596 or LOC100757658 or LOC100757371 or Aldh7a1 or Aldh9a1 or Aldh3b2 or Aldh1a2.
- proton + nicotinamide adenine dinucleotide - reduced + (r)-lactaldehyde => nicotinamide adenine dinucleotide + (r)-propane-1,2-diol in the cytosol. Propane-1,2-diol:NAD+ 1-oxidoreductase, encoded by Akr1b1.
- nicotinamide adenine dinucleotide + (r)-propane-1,2-diol => proton + nicotinamide adenine dinucleotide - reduced + (r)-lactaldehyde in the cytosol. alcohol dehydrogenase (D-1,2-propanediol) (EC 1.1.1.77), encoded by LOC100767633 or LOC100756617 or LOC100760081 or LOC100767061 or Adh7 or Adh5 or Adhfe1 or LOC100773005.
- proton + nicotinamide adenine dinucleotide phosphate - reduced + (r)-lactaldehyde => nicotinamide adenine dinucleotide phosphate + (r)-propane-1,2-diol in the cytosol. Propane-1,2-diol:NADP+ 1-oxidoreductase (EC 1.1.1), encoded by Akr1a1 or LOC100757262 or Akr1b8 or Akr1b1.
- proton + nicotinamide adenine dinucleotide phosphate - reduced + (s)-lactaldehyde => nicotinamide adenine dinucleotide phosphate + (r)-propane-1,2-diol in the cytosol. Propane-1, 2-Diol:NAD+ 1-Oxidoreductase, encoded by Akr1b1 or Akr1b8.
- h2o + nicotinamide adenine dinucleotide + (s)-lactaldehyde => 2 proton + nicotinamide adenine dinucleotide - reduced + (s)-lactate in the cytosol. lactaldehyde dehydrogenase (EC 1.2.1.22), encoded by LOC100756470 or Aldh1a3 or LOC100755596 or LOC100757658 or LOC100757371 or Aldh7a1 or Aldh9a1 or Aldh3b2 or Aldh1a2.

Genes: LOC100767633, LOC100756617, LOC100760081, LOC100767061, Adh7, Adh5, Adhfe1, LOC100773005, LOC100751755, Akr1b1, Akr1a1, Hagh, Akr1b8, Grhpr, LOC100756470, Aldh1a3, LOC100755596, LOC100757658, LOC100757371, Aldh7a1, Aldh9a1, Aldh3b2, Aldh1a2, Aldh6a1, Aldh5a1, Aldh4a1, Aldh18a1, Aldh2, Aldh1b1, Me1, LOC100757262